# Cardiolipin Biosynthesis CL(18:2(9Z,12Z)/16:0/20:4(5Z,8Z,11Z,14Z)/16:0) (SMP0079474, PW080490)

Organism: Bos taurus
Category: Metabolite Pathway / Metabolic
Propagated by homology from SMP0029276

## Steps
1. NADH + Dihydroxyacetone phosphate + Hydrogen Ion => NAD + Glycerol 3-phosphate; enzyme: Glycerol-3-phosphate dehydrogenase [NAD(+)], cytoplasmic (GPD1)
2. Linoleoyl-CoA + Glycerol 3-phosphate => Coenzyme A + LPA(18:2(9Z,12Z)/0:0); enzyme: Dihydroxyacetone phosphate acyltransferase (GNPAT)
3. Palmityl-CoA + LPA(18:2(9Z,12Z)/0:0) => Coenzyme A + PA(18:2(9Z,12Z)/16:0); enzyme: 1-acyl-sn-glycerol-3-phosphate acyltransferase delta (AGPAT4)
4. Transport: PA(18:2(9Z,12Z)/16:0) [Mitochondrial Outer Membrane] => PA(18:2(9Z,12Z)/16:0) [Mitochondrial Inner Membrane]
5. Cytidine triphosphate + PA(18:2(9Z,12Z)/16:0) => CDP-DG(18:2(9Z,12Z)/16:0) + Pyrophosphate; enzyme: Phosphatidate cytidylyltransferase 2 (CDS2); EC 2.7.7.41
6. CDP-DG(18:2(9Z,12Z)/16:0) + Glycerol 3-phosphate => Cytidine monophosphate + PGP(18:2(9Z,12Z)/16:0); enzyme: CDP-diacylglycerol--glycerol-3-phosphate 3-phosphatidyltransferase, mitochondrial (PGS1); EC 2.7.8.5
7. Water + PGP(18:2(9Z,12Z)/16:0) => PG(18:2(9Z,12Z)/16:0) + Phosphate; enzyme: Protein tyrosine phosphatase, mitochondrial 1 (PTPMT1)
8. PG(18:2(9Z,12Z)/16:0) + CDP-DG(20:4(5Z,8Z,11Z,14Z)/16:0) => Cytidine monophosphate + CL(18:2(9Z,12Z)/16:0/20:4(5Z,8Z,11Z,14Z)/16:0); enzyme: CRLS1 protein (CRLS1)

## Linked pathways
Glycolysis via Dihydroxyacetone phosphate

## Proteins
Glycerol-3-phosphate dehydrogenase [NAD(+)], cytoplasmic (GPD1, Q5EA88); Phosphatidate cytidylyltransferase 2 (CDS2, A0JNC1); Dihydroxyacetone phosphate acyltransferase (GNPAT, A4IF87); CDP-diacylglycerol--glycerol-3-phosphate 3-phosphatidyltransferase, mitochondrial (PGS1, Q2KJ28); CRLS1 protein (CRLS1, A5PJS7); Protein tyrosine phosphatase, mitochondrial 1 (PTPMT1, Q2NKZ7); 1-acyl-sn-glycerol-3-phosphate acyltransferase delta (AGPAT4, Q5E9R2)

## Metabolites
CDP-DG(18:2(9Z,12Z)/16:0); CDP-DG(20:4(5Z,8Z,11Z,14Z)/16:0); CL(18:2(9Z,12Z)/16:0/20:4(5Z,8Z,11Z,14Z)/16:0); Coenzyme A; Cytidine monophosphate; Cytidine triphosphate; Dihydroxyacetone phosphate; Glycerol 3-phosphate; Hydrogen Ion; LPA(18:2(9Z,12Z)/0:0); Linoleoyl-CoA; NAD; NADH; PA(18:2(9Z,12Z)/16:0); PG(18:2(9Z,12Z)/16:0); PGP(18:2(9Z,12Z)/16:0); Palmityl-CoA; Phosphate; Pyrophosphate; Water

## Summary
Cardiolipin (CL) is an important component of the inner mitochondrial membrane where it constitutes about 20% of the total lipid composition. It is essential for the optimal function of numerous enzymes that are involved in mitochondrial energy metabolism. (Wikipedia) Cardiolipin biosynthesis occurs mainly in the mitochondria, but there also exists an alternative synthesis route for CDP-diacylglycerol that takes place in the endoplasmic reticulum. This second route may supplement this pathway. All membrane-localized enzymes are coloured dark green in the image. First, dihydroxyacetone phosphate (or glycerone phosphate) from glycolysis is used by the cytosolic enzyme glycerol-3-phosphate dehydrogenase [NAD(+)] to synthesize sn-glycerol 3-phosphate. Second, the mitochondrial outer membrane enzyme glycerol-3-phosphate acyltransferase esterifies an acyl-group to the sn-1 position of sn-glycerol 3-phosphate to form 1-acyl-sn-glycerol 3-phosphate (lysophosphatidic acid or LPA). Third, the enzyme 1-acyl-sn-glycerol-3-phosphate acyltransferase converts LPA into phosphatidic acid (PA or 1,2-diacyl-sn-glycerol 3-phosphate) by esterifying an acyl-group to the sn-2 position of the glycerol backbone. PA is then transferred to the inner mitochondrial membrane to continue cardiolipin synthesis. Fourth, magnesium-dependent phosphatidate cytidylyltransferase catalyzes the conversion of PA into CDP-diacylglycerol. Fifth, CDP-diacylglycerol--glycerol-3-phosphate 3-phosphatidyltransferase synthesizes phosphatidylglycerophosphate (PGP). Sixth, phosphatidylglycerophosphatase and protein-tyrosine phosphatase dephosphorylates PGP to form phosphatidylglycerol (PG). Last, cardiolipin synthase catalyzes the synthesis of cardiolipin by transferring a phosphatidyl group from a second CDP-diacylglycerol to PG. It requires a divalent metal cation cofactor.

## References
PMID 22409430, PMID 16305752, PMID 19393038